Pyrimidine catabolism in Staphylococcus aureus M0103
Subsystem of AGORA2 Staphylococcus aureus M0103, a genome-scale metabolic model of Staphylococcus aureus M0103, version 2.01. It holds 10 reactions and 4 genes.

1. DCMP Deaminase (DCMPDA), EC 3.5.4.12
   dCMP + H2O + H+ <-> dUMP + Ammonium  (cytosol)
   Genes: SWQ_RS14875

2. 5-Nucleotidase (dUMP) (NTD1), EC 3.1.3.5, 3.1.3.89
   dUMP + H2O -> Deoxyuridine + phosphate  (cytosol)
   Genes: SWQ_RS06955

3. 5-Nucleotidase (UMP) (NTD2), EC 3.1.3.5
   H2O + UMP -> phosphate + Uridine  (cytosol)
   Genes: SWQ_RS06955

4. Pyrimidine-Nucleoside Phosphorylase (Uracil) (PYNP2r), EC 2.4.2.2, 2.4.2.3
   phosphate + Uridine <-> alpha-D-Ribose 1-phosphate + uracil  (cytosol)
   Genes: SWQ_RS17720

5. pyrimidine nucleoside phosphorylase cytosine (PYNP1r), EC 2.4.2.2
   cytosine + alpha-D-Ribose 1-phosphate <-> Cytidine + phosphate  (cytosol)
   Genes: SWQ_RS17720

6. Cytidine Deaminase (CYTD), EC 3.5.4.5
   Cytidine + H2O + H+ -> Ammonium + Uridine  (cytosol)
   Genes: SWQ_RS14775

7. 5-Nucleotidase (dCMP) (NTD3), EC 3.1.3.5, 3.1.3.89
   dCMP + H2O -> Deoxycytidine + phosphate  (cytosol)
   Genes: SWQ_RS06955

8. Deoxycytidine Deaminase (DCYTD), EC 3.5.4.5
   Deoxycytidine + H2O + H+ -> Deoxyuridine + Ammonium  (cytosol)
   Genes: SWQ_RS14775

9. 5-Nucleotidase (CMP) (NTD4), EC 3.1.3.5, 3.1.3.91
   CMP + H2O -> Cytidine + phosphate  (cytosol)
   Genes: SWQ_RS06955

10. 5-Nucleotidase (dTMP) (NTD5), EC 3.1.3.35, 3.1.3.5, 3.1.3.89
   dTMP + H2O -> phosphate + Thymidine  (cytosol)
   Genes: SWQ_RS06955